Generated by homology with MetaCyc database (JunGeng/Microbiota-D3): formate assimilation into 5,10-methylenetetrahydrofolate
Organism: Hoylesella buccalis ATCC 35310
3 reactions and 3 genes.

- ATP + formate + H4PteGlun <=> ADP + FORMYL-THF-GLU-N + phosphate in the system. formate--tetrahydrofolate ligase;formate:tetrahydrofolate ligase;formyltetrahydrofolate synthetase;formate:tetrahydropteroylpolyglutamate ligase;formate-tetrahydrofolate ligase (EC 6.3.4.3), encoded by WP_004349013.1. Rhea 20224; KEGG R00943.
- 5-10-METHENYL-THF-GLU-N + H2O <=> FORMYL-THF-GLU-N + H+ in the system. methenyl tetrahydrofolate cyclohydrolase;methenyltetrahydrofolate cyclohydrolase;5,10-methenyltetrahydrofolate 5-hydrolase (decyclizing);5,10-methenyl-tetrahydropteroyl-[gamma-Glu] 5-hydrolase (decyclizing) (EC 3.5.4.9), encoded by WP_004348373.1 or WP_040562510.1. Rhea 23703; KEGG R01655.
- (-)CH2H4folate + NADP+ <=> 5-10-METHENYL-THF-GLU-N + NADPH in the system. NADP-dependent methylene tetrahydrofolate dehydrogenase;NADP+-dependent methylenetetrahydrofolate dehydrogenase;NADP-dependent methylenetetrahydrofolate dehydrogenase;5,10-methylenetetrahydrofolate:NADP+ oxidoreductase (EC 1.5.1.5), encoded by WP_004348373.1. Rhea 22815; KEGG R01220.